AGORA2 Bacillus cereus HuA3 9: Zeatin biosynthesis
Organism: Bacillus cereus HuA3 9
3 reactions and 3 genes.

reaction | equation | compartment | EC | gene rule | PMID
2-Isopentenyl-diphosphate:ATP delta2-isopentenyltransferase | ATP + Dimethylallyl diphosphate + proton <-> Isopentenyladenosine-5-triphosphate + Diphosphate | cytosol | - | IGA_RS10685 or WP_016095195.1 | -
2-Isopentenyl-diphosphate:ADP delta2-isopentenyltransferase | ADP + Dimethylallyl diphosphate + proton <-> Isopnetenyladenosine-5-diphosphate + Diphosphate | cytosol | - | WP_016095195.1 or IGA_RS10685 | -
Thiazole tautomerase (TenI) | 2-[(2R,5Z)-2-Carboxy-4-methylthiazol-5(2H)-ylidene]ethyl phosphate <-> 4-Methyl-5-[2-(phosphonooxy)ethyl]-1,3-thiazole-2-carboxylate | cytosol | - | 1053205.3.1570_3.peg | -